One subsystem of B_producta (DriesClose/Validation-PaRMMoSaHN), a genome-scale metabolic model of an organism or community that the file does not name: 4 reactions and 3 genes.

1. S-Adenosyl-L-methionine:zymosterol C-methyltransferase, EC 2.1.1.41
   S-Adenosyl-L-methionine + Zymosterol → H+ + S-Adenosyl-homocysteine + Fecosterol  (cytosol)
   Genes: OCPOBL_00305

2. ergosterol:NADP+ Delta24(24(1))-oxidoreductase, EC 1.3.1.71
   H+ + NADPH + 5,7,22,24(28)-Ergostatetraenol → NADP + Ergosterol  (cytosol)
   Genes: OCPOBL_15855

3. rxn06655, EC 1.1.1.170
   3 H+ + 3 O2 + 3 NADPH + Methostenol → 4 H2O + CO2 + 3 NADP + Lathosterol  (cytosol)
   Genes: OCPOBL_06040

4. rxn07312, EC 2.1.1.41
   S-Adenosyl-L-methionine + Cycloartenol → H+ + S-Adenosyl-homocysteine + 24-Methylenecycloartanol  (cytosol)
   Genes: OCPOBL_00305

Subsystem: 24-epi-campesterol, fucosterol, and clionasterol biosynthesis (diatoms)